A KEGG organism pathway
Organism: Cutibacterium acnes 266 (Prokaryotes > Bacteria > Actinomycetota > Cutibacterium)
The steps and any description are KEGG's general ones. This genome's genes are matched to them by orthology.

## Reactions
  Dolichyl phosphate D-mannose + [Protein]-L-serine => (Man)1 (Ser/Thr)1. Dolichyl phosphate D-mannose + [Protein]-L-serine <=> Dolichyl phosphate + G13027 (R07620, EC 2.4.1.109). Catalysed by dolichyl-phosphate-mannose-protein mannosyltransferase: PAZ_c05500.

Name of this pathway: Mannose type O-glycan biosynthesis - Cutibacterium acnes 266
KEGG pathway paw00515
Class: Metabolism > Glycan biosynthesis and metabolism

Biosynthesis of mammalian O-mannosyl glycans is initiated by the transfer of mannose from mannose-P-Dol to serine or threonine residue, followed by extensions with N-acetylglucosamine (GlcNAc) and galactose (Gal) to generate core M1, M2 and M3 glycans. Core M1 and M2 glycans can then be further attached by fucose residues, sialic acid terminals and sulfatded glucuroinc acid terminals. Core M3 glycan is involved in the synthesis of alpha-dystroglycan, a heavily glycosylated protein found in muscle and brain tissues. Core M3 glycan contains a tandem repeat of ribitol 5-phosphate (Rbo5P) and -alpha3-GlcA-beta3-Xyl- repeating structures. Defects of genes encoding core glycans and modified core M3 glycans are associated with various congenital diseases, such as muscular dystrophies caused by reduced O-mannosylation of alpha-dystroglycan in skeletal muscles.
